L_lactis_3A (DriesClose/Validation-PaRMMoSaHN): toxoflavin biosynthesis
Organism: an organism or community that the file does not name
5 reactions and 2 genes.

- 3 H2O + GTP => PPi + 3 H+ + Formate + 2,5-Diamino-6-(5'-phosphoribosylamino)-4-pyrimidineone in the cytosol. GTP 7,8-8,9-dihydrolase (diphosphate-forming) (EC 3.5.4.25), encoded by EABAIN_05610.
- H2O + H+ + 2,5-Diamino-6-(5'-phosphoribosylamino)-4-pyrimidineone => NH3 + 5-Amino-6--5-phosphoribosylaminouracil in the cytosol. 2,5-Diamino-6-hydroxy-4-(5-phosphoribosylamino)-pyrimidine 2-aminohydrolase (EC 3.5.4.26), encoded by EABAIN_05600.
- NADP + 5-Amino-6--5-phosphoribitylaminouracil <=> H+ + NADPH + 5-Amino-6--5-phosphoribosylaminouracil in the cytosol. 5-amino-6-(5-phosphoribitylamino)uracil:NADP+ 1'-oxidoreductase (EC 1.1.1.193), encoded by EABAIN_05600.
- H2O + H+ + 2,5-diamino-6-ribitylamino-4(3H)-pyrimidinone 5'-phosphate => NH3 + 5-Amino-6--5-phosphoribitylaminouracil in the cytosol. 2,5-diamino-6-ribitylamino-4(3H)-pyrimidinone 5'-phosphate deaminase (EC 3.5.4.26), encoded by EABAIN_05600.
- H2O + 5-Amino-6--5-phosphoribitylaminouracil => Phosphate + 4--1-D-Ribitylamino-5-aminouracil in the cytosol. pyrimidine phosphatase (EC 3.1.3.104), no gene assigned.

Genes: EABAIN_05610, EABAIN_05600